Organism: Mus musculus
Category: Metabolite Pathway / Metabolic
Propagated by homology from PW016529

Description
Phosphatidylethanolamines (PE) are a class of phospholipids that incorporate a phosphoric acid headgroup into a diacylglycerol backbone. They are the second most abundant phospholipid in eukaryotic cell membranes, and contrary to phosphatidylcholine, it is concentrated with phosphatidylserine in the cell membrane's inner leaflet. In the visualization, all enzymes that are dark green in colour are membrane-localized. The first pathway synthesizes phosphatidylethanolamine from ethanolamine via the Kennedy pathway. First, the cytosol-localized enzyme choline/ethanolamine kinase catalyzes the conversion of choline into phosphocholine. Second, choline-phosphate cytidylyltransferase, localized to the endoplasmic reticulum membrane, catalyzes the conversion of phosphocholine to CDP-choline. Last, choline/ethanolaminephosphotransferase catalyzes phosphatidylcholine biosynthesis from CDP-choline. It requires either magnesium or manganese ions as cofactors. Phosphatidylethanolamine is also synthesized from phosphatidylserine at the mitochondrial inner membrane by phosphatidylserine decarboxylase. Phosphatidylserine, itself, is synthesized using a base-exchange reaction with phosphatidylcholine. This reaction is catalyzed by phosphatidylserine synthase which is located in the endoplasmic reticulum membrane.

Reactions and transport
1. PC(22:0/22:2(13Z,16Z)) + L-Serine => PS(22:0/22:2(13Z,16Z)) + Choline; catalyst: Phosphatidylserine synthase 1 (Ptdss1); EC 2.7.8.-
2. Transport: PS(22:0/22:2(13Z,16Z)) [Endoplasmic Reticulum Membrane] => PS(22:0/22:2(13Z,16Z)) [Mitochondrial Inner Membrane]
3. PS(22:0/22:2(13Z,16Z)) => PE(22:0/22:2(13Z,16Z)) + Carbon dioxide; catalyst: Phosphatidylserine decarboxylase proenzyme, mitochondrial (Pisd)
4. Transport: PE(22:0/22:2(13Z,16Z)) [Endoplasmic Reticulum Membrane] => PE(22:0/22:2(13Z,16Z)) [Mitochondrial Inner Membrane]
5. Ethanolamine + Adenosine triphosphate => Adenosine diphosphate + Hydrogen Ion + O-Phosphoethanolamine; catalyst: Choline kinase alpha (Chka); EC 2.7.1.82
6. Cytidine triphosphate + O-Phosphoethanolamine => CDP-Ethanolamine + Pyrophosphate; catalyst: Ethanolamine-phosphate cytidylyltransferase (Pcyt2); EC 2.7.7.14
7. CDP-Ethanolamine + DG(22:0/22:2(13Z,16Z)/0:0) => Cytidine monophosphate + PE(22:0/22:2(13Z,16Z)); catalyst: Choline/ethanolaminephosphotransferase 1 (Cept1)

Linked pathways
Phosphatidylcholine Biosynthesis via PC(22:0/22:2(13Z,16Z))

Proteins
Phosphatidylserine synthase 1 (Ptdss1, Q99LH2); Ethanolamine-phosphate cytidylyltransferase (Pcyt2, Q922E4); Choline kinase alpha (Chka, O54804); Choline/ethanolaminephosphotransferase 1 (Cept1, Q8BGS7); Phosphatidylserine decarboxylase proenzyme, mitochondrial (Pisd, Q8BSF4)

Metabolites
Adenosine diphosphate; Adenosine triphosphate; CDP-Ethanolamine; Carbon dioxide; Choline; Cytidine monophosphate; Cytidine triphosphate; DG(22:0/22:2(13Z,16Z)/0:0); Ethanolamine; Hydrogen Ion; L-Serine; O-Phosphoethanolamine; PC(22:0/22:2(13Z,16Z)); PE(22:0/22:2(13Z,16Z)); PS(22:0/22:2(13Z,16Z)); Pyrophosphate

References
PMID 19468303, PMID 15489334, PMID 15161093, PMID 21183079, PMID 10432300, PMID 16141072, PMID 6862014

Pathway: Phosphatidylethanolamine Biosynthesis PE(22:0/22:2(13Z,16Z)) (SMP0071677, PW072693)